Purine and Pyrimidine Biosynthesis in Cetobacterium somerae ATCC BAA 474
Subsystem of EMBL GEMs Cetobacterium somerae ATCC BAA 474, a genome-scale metabolic model of Cetobacterium somerae ATCC BAA 474. It holds 22 reactions and 22 genes.
The model file names no subsystems; reactions are grouped by the subsystem or pathway that their identifiers have in BiGG, VMH, KEGG or MetaCyc, so a group may be only a fragment of its pathway.

reaction | equation | compartment | EC | gene rule | PMID
Adenylosuccinate synthase | L-Aspartate + GTP + IMP → N6-(1,2-Dicarboxyethyl)-AMP + GDP + 2 H+ + Phosphate | cytosol | 6.3.4.4 | MKD34_RS03195 [WP_023051877_1] | -
Adenylsuccinate lyase | N6-(1,2-Dicarboxyethyl)-AMP ⇌ AMP + Fumarate | cytosol | 4.3.2.2 | WP_023051185.1 | -
Adenylosuccinate lyase | (S)-2-[5-Amino-1-(5-phospho-D-ribosyl)imidazole-4-carboxamido]succinate ⇌ 5-Amino-1-(5-Phospho-D-ribosyl)imidazole-4-carboxamide + Fumarate | cytosol | 4.3.2.2 | WP_023051185.1 | -
Phosphoribosylaminoimidazolecarboxamide formyltransferase | 10-Formyltetrahydrofolate + 5-Amino-1-(5-Phospho-D-ribosyl)imidazole-4-carboxamide ⇌ 5-Formamido-1-(5-phospho-D-ribosyl)imidazole-4-carboxamide + 5,6,7,8-Tetrahydrofolate | cytosol | 2.1.2.3 | WP_023050933.1 | -
Phosphoribosylglycinamide formyltransferase | 10-Formyltetrahydrofolate + N1-(5-Phospho-D-ribosyl)glycinamide ⇌ N2-Formyl-N1-(5-phospho-D-ribosyl)glycinamide + H+ + 5,6,7,8-Tetrahydrofolate | cytosol | 2.1.2.2 | WP_023050934.1 | -
Phosphoribosylformylglycinamidine synthase | ATP + N2-Formyl-N1-(5-phospho-D-ribosyl)glycinamide + L-Glutamine + H2O → ADP + 2-(Formamido)-N1-(5-phospho-D-ribosyl)acetamidine + L-Glutamate + H+ + Phosphate | cytosol | 6.3.5.3 | WP_023050938.1 | -
Phosphoribosylaminoimidazole carboxylase | 5-amino-1-(5-phospho-D-ribosyl)imidazole + ATP + Bicarbonate → 5-phosphoribosyl-5-carboxyaminoimidazole + ADP + H+ + Phosphate | cytosol | 6.3.4.18 | WP_023050939.1 | -
Phosphoribosylaminoimidazole carboxylase (mutase rxn) | 5-amino-1-(5-phospho-D-ribosyl)imidazole-4-carboxylate ⇌ 5-phosphoribosyl-5-carboxyaminoimidazole | cytosol | 5.4.99.18 | - | -
Aspartate carbamoyltransferase | L-Aspartate + Carbamoyl phosphate → N-Carbamoyl-L-aspartate + H+ + Phosphate | cytosol | 2.1.3.2 | WP_023052019.1 | -
Dihydroorotase | (S)-Dihydroorotate + H2O ⇌ N-Carbamoyl-L-aspartate + H+ | cytosol | 3.5.2.3 | WP_023051923.1 or WP_023052015.1 | -
CTP synthase (glutamine) | ATP + L-Glutamine + H2O + UTP → ADP + CTP + L-Glutamate + 2 H+ + Phosphate | cytosol | 6.3.4.2 | WP_023049619.1 or WP_023052387.1 | -
Dihydroorotic acid (menaquinone-8) | (S)-Dihydroorotate + Menaquinone 8 → Menaquinol 8 + Orotate | cytosol | - | WP_023052018.1 and MKD34_RS06655 [WP_040406266_1] | -
Orotate phosphoribosyltransferase | Orotidine 5'-phosphate + Diphosphate ⇌ Orotate + 5-Phospho-alpha-D-ribose 1-diphosphate | cytosol | 2.4.2.10 | WP_023052014.1 | -
Glutamine phosphoribosyldiphosphate amidotransferase | L-Glutamine + H2O + 5-Phospho-alpha-D-ribose 1-diphosphate → L-Glutamate + Diphosphate + 5-Phospho-beta-D-ribosylamine | cytosol | 2.4.2.14 | WP_023050936.1 | -
Phosphoribosylglycinamide synthase | ATP + Glycine + 5-Phospho-beta-D-ribosylamine ⇌ ADP + N1-(5-Phospho-D-ribosyl)glycinamide + H+ + Phosphate | cytosol | 6.3.4.13 | WP_023050932.1 | -
Dihydoorotic acid dehydrogenase  irreversible | (S)-Dihydroorotate + O2 → Hydrogen peroxide + Orotate | cytosol | 1.3.99.11 | WP_023050965.1 | -
IMP dehydrogenase | H2O + IMP + NAD+ → H+ + NADH + Xanthosine 5'-phosphate | cytosol | 1.1.1.205 | WP_040407407.1 | -
GMP synthase | ATP + Ammonium + Xanthosine 5'-phosphate → AMP + GMP + 2 H+ + Diphosphate | cytosol | 6.3.5.2 | WP_023050760.1 | -
Guanylate kinase  GMPdATP | DATP + GMP ⇌ DADP + GDP | cytosol | 2.7.4.8 | gmk [WP_023051516_1] | -
GMP synthase | ATP + L-Glutamine + H2O + Xanthosine 5'-phosphate → AMP + L-Glutamate + GMP + 2 H+ + Diphosphate | cytosol | 6.3.5.2 | WP_023050760.1 | -
Orotidine-5'-phosphate decarboxylase | H+ + Orotidine 5'-phosphate → CO2 + UMP | cytosol | 4.1.1.23 | WP_023052016.1 | -
Phosphoribosylaminoimidazolesuccinocarboxamide synthase | 5-amino-1-(5-phospho-D-ribosyl)imidazole-4-carboxylate + L-Aspartate + ATP → (S)-2-[5-Amino-1-(5-phospho-D-ribosyl)imidazole-4-carboxamido]succinate + ADP + H+ + Phosphate | cytosol | 6.3.2.6 | WP_023050937.1 | -

Genes: WP_023051185.1, MKD34_RS03195, WP_023050933.1, WP_023050939.1, WP_023052019.1, WP_023049619.1, WP_023052387.1, WP_023052018.1, MKD34_RS06655, WP_023050965.1, WP_023051923.1, WP_023052015.1, WP_023050934.1, gmk, WP_023050936.1, WP_023050760.1, WP_040407407.1, WP_023052016.1, WP_023052014.1, WP_023050932.1, WP_023050937.1, WP_023050938.1